One subsystem of 29466.62 (emmamglass/Bacterial_Pathogens_GENRE_Database), a genome-scale metabolic model of Veillonella parvula: 17 reactions and 17 genes.
The model file names no subsystems; reactions are grouped by the subsystem or pathway that their identifiers have in BiGG, VMH, KEGG or MetaCyc, so a group may be only a fragment of its pathway.
The model names genes by KEGG entries, such as lhg:JMUB5056_0323. These are probably homologs, not this organism's own genes.

reaction | equation | compartment | EC | gene rule | PMID
Gtp 8,9-Hydrolase | GTP + H2O => Formamidopyrimidine nucleoside triphosphate + H+ | cytosol | 3.5.4.16 | lhg:JMUB5056_0323 or vpr:Vpar_0493 or vpr:Vpar_1192 | -
Formamidopyrimidine Nucleoside Triphosphate Amidohydrolase | H2O + Formamidopyrimidine nucleoside triphosphate <=> Formate + 2,5-Diaminopyrimidine nucleoside triphosphate + H+ | cytosol | 3.5.4.16 | lhg:JMUB5056_0323 or vpr:Vpar_0493 or vpr:Vpar_1192 | -
2,5-Diaminopyrimidine Nucleoside Triphosphate Mutase | 2,5-Diaminopyrimidine nucleoside triphosphate <=> 2,5-Diamino-6-(5'-triphosphoryl-3',4'-trihydroxy-2'-oxopentyl)- amino-4-oxopyrimidine | cytosol | 3.5.4.16 | lhg:JMUB5056_0323 or vpr:Vpar_0493 or vpr:Vpar_1192 | -
2-Amino-4-Hydroxy-6-(Erythro-1,2,3-Trihydroxypropyl) Dihydropteridine Triphosphate Hydrolase | 2,5-Diamino-6-(5'-triphosphoryl-3',4'-trihydroxy-2'-oxopentyl)- amino-4-oxopyrimidine => 7,8-Dihydroneopterin 3'-triphosphate + H2O | cytosol | 3.5.4.16 | lhg:JMUB5056_0323 or vpr:Vpar_0493 or vpr:Vpar_1192 | -
2-Amino-4-Hydroxy-6-(Erythro-1,2,3-Trihydroxypropyl) Dihydropteridine Triphosphate Lyase | 7,8-Dihydroneopterin 3'-triphosphate <=> 6-Pyruvoyltetrahydropterin + Triphosphate | cytosol | 4.2.3.12 | vpr:Vpar_1194 | -
7,8-Dihydroneopterin 3'-Triphosphate Acetaldehyde-Lyase (6-Carboxy-5,6,7,8-Tetrahydropterin And Triphosphate-Forming) | H2O + 7,8-Dihydroneopterin 3'-triphosphate <=> 2-amino-4-oxo-3,4,5,6,7,8-hexahydropteridine-6-carboxylate + H+ + Acetaldehyde + Triphosphate | cytosol | 4.1.2.50 | vpr:Vpar_1194 | -
2-Amino-4-Hydroxy-6-(Erythro-1,2,3-Trihydroxypropyl) Dihydropteridine Triphosphate Phosphohydrolase (Alkaline Optimum) | 3 H2O + 7,8-Dihydroneopterin 3'-triphosphate => Dihydroneopterin + 3 Phosphate + 2 H+ | cytosol | 3.1.3.1 | pmo:Pmob_1448 or llm:llmg_1854 | -
Dihydroneopterin Aldolase | Dihydroneopterin <=> Glycolaldehyde + 6-hydroxymethyl dihydropterin | cytosol | 4.1.2.25 | vpr:Vpar_0495 | -
2-Amino-4-hydroxy-6-hydroxymethyl-7,8-dihydropteridine:4- | 6-hydroxymethyl dihydropterin + ABEE <=> H2O + Dihydropteroate | cytosol | 2.5.1.15 | vpr:Vpar_0494 | -
7,8-dihydrofolate synthetase | Dihydropteroate + ATP + L-Glutamate => Dihydrofolate + ADP + Phosphate + H+ | cytosol | 6.3.2.12, 6.3.2.17 | vpr:Vpar_1251 | -
2-amino-4-hydroxy-6-hydroxymethyldihydropteridine diphosphokinase | ATP + 6-hydroxymethyl dihydropterin <=> AMP + 2 H+ + 2-Amino-4-hydroxy-6-hydroxymethyl-7-8-dihydropteridinediphosphate | cytosol | 2.7.6.3 | vpr:Vpar_0496 | -
(2-amino-4-hydroxy-7,8-dihydropteridin-6-yl)methyl-diphosphate:4-aminobenzoate 2-amino-4-hydroxydihydropteridine-6-methenyltransferase | ABEE + 2-Amino-4-hydroxy-6-hydroxymethyl-7-8-dihydropteridinediphosphate => PPi + Dihydropteroate | cytosol | 2.5.1.15 | vpr:Vpar_0494 | -
Molybdenum Cofactor Biosynthesis Protein 1 | H2O + GTP => 8-amino-2,12,12-trihydroxy-4,4a,5a,6,9,10,11,11a,12,12a-decahydro-[1,3,2]dioxaphosphinino[4',5':5,6]pyrano[3,2-g]pteridine 2-oxide + PPi + H+ | cytosol | 4.1.99.18 | mpz:Marpi_1498 or vaf:D1115_06460 or vpr:Vpar_1285 or mvo:Mvol_0261 | -
Folylpolyglutamate synthase | ATP + L-Glutamate + Tetrahydrofolate <=> THF-L-glutamate + ADP + Phosphate + H+ | cytosol | 6.3.2.17 | vpr:Vpar_1251 | -
Tetrahydrofolyl-[Glu](n):L-glutamate gamma-ligase (ADP-forming) | ATP + L-Glutamate <=> ADP + Phosphate + THF-L-glutamate | cytosol | 6.3.2.17 | vpr:Vpar_1251 | -
7-Aminomethyl-7-Carbaguanine:Nadp+ Oxidoreductase | Base Q + 2 NADP <=> 7-Cyano-7-deazaguanine + 2 NADPH + 3 H+ | cytosol | 1.7.1.13 | csci:HDCHBGLK_02621 or vpr:Vpar_0139 | -
7-carboxy-7-carbaguanine:ammonia ligase (ADP-forming) | 2-amino-4-oxo-4,7-dihydro-3H-pyrrolo[2,3-d]pyrimidine-5-carboxylate + ATP + NH3 => H2O + ADP + Phosphate + H+ + 7-Cyano-7-deazaguanine | cytosol | 6.3.4.20 | vpr:Vpar_1552 | -

Subsystem: Folate biosynthesis